One subsystem of modelSCE_hLF (edkerk/pcSecYeastSpecies), a genome-scale metabolic model of Saccharomyces cerevisiae S288C: 9745 reactions and 290 genes (part 10 of 43).
The model file names no subsystems; reactions are grouped by the subsystem or pathway that their identifiers have in BiGG, VMH, KEGG or MetaCyc, so a group may be only a fragment of its pathway.

- YBL030C_folding [mitochondrion] => r_1110_1_rvs_complex [cytoplasm]. r_1110_1_rvs_complex_formation, no gene assigned.
- YBR085W_folding [mitochondrion] => r_1110_2_fwd_complex [cytoplasm]. r_1110_2_fwd_complex_formation, no gene assigned.
- YBR085W_folding [mitochondrion] => r_1110_2_rvs_complex [cytoplasm]. r_1110_2_rvs_complex_formation, no gene assigned.
- YMR056C_folding [mitochondrion] => r_1110_3_fwd_complex [cytoplasm]. r_1110_3_fwd_complex_formation, no gene assigned.
- YMR056C_folding [mitochondrion] => r_1110_3_rvs_complex [cytoplasm]. r_1110_3_rvs_complex_formation, no gene assigned.
- YMR241W_folding [mitochondrion] => r_1112_fwd_complex [cytoplasm]. r_1112_fwd_complex_formation, no gene assigned.
- YMR241W_folding [mitochondrion] => r_1112_rvs_complex [cytoplasm]. r_1112_rvs_complex_formation, no gene assigned.
- YPR021C_folding [mitochondrion] => r_1118_complex [cytoplasm]. r_1118_complex_formation, no gene assigned.
- YOR100C_folding [mitochondrion] => r_1120_complex [cytoplasm]. r_1120_complex_formation, no gene assigned.
- YBR291C_folding [mitochondrion] => r_1126_fwd_complex [cytoplasm]. r_1126_fwd_complex_formation, no gene assigned.
- YBR291C_folding [mitochondrion] => r_1126_rvs_complex [cytoplasm]. r_1126_rvs_complex_formation, no gene assigned.
- YBR291C_folding [mitochondrion] => r_1127_fwd_complex [cytoplasm]. r_1127_fwd_complex_formation, no gene assigned.
- YBR291C_folding [mitochondrion] => r_1127_rvs_complex [cytoplasm]. r_1127_rvs_complex_formation, no gene assigned.
- YBR291C_folding [mitochondrion] => r_1128_fwd_complex [cytoplasm]. r_1128_fwd_complex_formation, no gene assigned.
- YBR291C_folding [mitochondrion] => r_1128_rvs_complex [cytoplasm]. r_1128_rvs_complex_formation, no gene assigned.
- YHR002W_folding [mitochondrion] => r_1129_complex [cytoplasm]. r_1129_complex_formation, no gene assigned.
- YBR192W_folding [mitochondrion] => r_1130_complex [cytoplasm]. r_1130_complex_formation, no gene assigned.
- YBR192W_folding [mitochondrion] => r_1131_complex [cytoplasm]. r_1131_complex_formation, no gene assigned.
- YIL134W_folding [mitochondrion] => r_1151_complex [cytoplasm]. r_1151_complex_formation, no gene assigned.
- YPL189W_folding [endoplasmic reticulum] => r_1171_3_complex [cytoplasm]. r_1171_3_complex_formation, no gene assigned.
- YDL198C_folding [mitochondrion] => r_1175_complex [cytoplasm]. r_1175_complex_formation, no gene assigned.
- YJL133W_folding [mitochondrion] => r_1179_1_complex [cytoplasm]. r_1179_1_complex_formation, no gene assigned.
- YKR052C_folding [mitochondrion] => r_1179_2_complex [cytoplasm]. r_1179_2_complex_formation, no gene assigned.
- YDR508C_folding [mitochondrion] => r_1186_2_fwd_complex [cytoplasm]. r_1186_2_fwd_complex_formation, no gene assigned.
- YDR508C_folding [mitochondrion] => r_1186_2_rvs_complex [cytoplasm]. r_1186_2_rvs_complex_formation, no gene assigned.
- YDR508C_folding [mitochondrion] => r_1192_5_fwd_complex [cytoplasm]. r_1192_5_fwd_complex_formation, no gene assigned.
- YDR508C_folding [mitochondrion] => r_1192_5_rvs_complex [cytoplasm]. r_1192_5_rvs_complex_formation, no gene assigned.
- YPR021C_folding [mitochondrion] => r_1194_complex [cytoplasm]. r_1194_complex_formation, no gene assigned.
- YDR508C_folding [mitochondrion] => r_1199_2_fwd_complex [cytoplasm]. r_1199_2_fwd_complex_formation, no gene assigned.
- YDR508C_folding [mitochondrion] => r_1199_2_rvs_complex [cytoplasm]. r_1199_2_rvs_complex_formation, no gene assigned.
- YDR508C_folding [mitochondrion] => r_1211_5_fwd_complex [cytoplasm]. r_1211_5_fwd_complex_formation, no gene assigned.
- YDR508C_folding [mitochondrion] => r_1211_5_rvs_complex [cytoplasm]. r_1211_5_rvs_complex_formation, no gene assigned.
- YDR508C_folding [mitochondrion] => r_1214_4_fwd_complex [cytoplasm]. r_1214_4_fwd_complex_formation, no gene assigned.
- YDR508C_folding [mitochondrion] => r_1214_4_rvs_complex [cytoplasm]. r_1214_4_rvs_complex_formation, no gene assigned.
- YDR508C_folding [mitochondrion] => r_1217_2_fwd_complex [cytoplasm]. r_1217_2_fwd_complex_formation, no gene assigned.
- YDR508C_folding [mitochondrion] => r_1217_2_rvs_complex [cytoplasm]. r_1217_2_rvs_complex_formation, no gene assigned.
- YDR508C_folding [mitochondrion] => r_1218_4_fwd_complex [cytoplasm]. r_1218_4_fwd_complex_formation, no gene assigned.
- YDR508C_folding [mitochondrion] => r_1218_4_rvs_complex [cytoplasm]. r_1218_4_rvs_complex_formation, no gene assigned.
- YLR348C_folding [mitochondrion] => r_1226_complex [cytoplasm]. r_1226_complex_formation, no gene assigned.
- YBR180W_folding [peroxisome] => r_1228_complex [cytoplasm]. r_1228_complex_formation, no gene assigned.
- YEL006W_folding [mitochondrion] => r_1229_1_complex [cytoplasm]. r_1229_1_complex_formation, no gene assigned.
- YIL006W_folding [mitochondrion] => r_1229_2_complex [cytoplasm]. r_1229_2_complex_formation, no gene assigned.
- YIL006W_folding [mitochondrion] => r_1230_complex [cytoplasm]. r_1230_complex_formation, no gene assigned.
- YIL006W_folding [mitochondrion] => r_1231_complex [cytoplasm]. r_1231_complex_formation, no gene assigned.
- YIL006W_folding [mitochondrion] => r_1232_complex [cytoplasm]. r_1232_complex_formation, no gene assigned.
- YOR130C_folding [mitochondrion] => r_1237_complex [cytoplasm]. r_1237_complex_formation, no gene assigned.
- YKL120W_folding [mitochondrion] => r_1239_complex [cytoplasm]. r_1239_complex_formation, no gene assigned.
- YER053C_folding [mitochondrion] => r_1245_1_complex [cytoplasm]. r_1245_1_complex_formation, no gene assigned.
- YJR077C_folding [mitochondrion] => r_1245_2_complex [cytoplasm]. r_1245_2_complex_formation, no gene assigned.
- YNL003C_folding [mitochondrion] => r_1256_fwd_complex [cytoplasm]. r_1256_fwd_complex_formation, no gene assigned.
- YNL003C_folding [mitochondrion] => r_1256_rvs_complex [cytoplasm]. r_1256_rvs_complex_formation, no gene assigned.
- YLR348C_folding [mitochondrion] => r_1264_complex [cytoplasm]. r_1264_complex_formation, no gene assigned.
- YJR095W_folding [mitochondrion] => r_1265_complex [cytoplasm]. r_1265_complex_formation, no gene assigned.
- YGR096W_folding [mitochondrion] => r_1269_complex [cytoplasm]. r_1269_complex_formation, no gene assigned.
- YBR192W_folding [mitochondrion] => r_1275_complex [cytoplasm]. r_1275_complex_formation, no gene assigned.
- YBR192W_folding [mitochondrion] => r_1276_complex [cytoplasm]. r_1276_complex_formation, no gene assigned.
- YKL120W_folding [mitochondrion] => r_1574_fwd_complex [cytoplasm]. r_1574_fwd_complex_formation, no gene assigned.
- YKL120W_folding [mitochondrion] => r_1574_rvs_complex [cytoplasm]. r_1574_rvs_complex_formation, no gene assigned.
- YER037W_folding [nucleus] => r_1619_complex [cytoplasm]. r_1619_complex_formation, no gene assigned.
- YER183C_folding [mitochondrion] => r_1623_complex [cytoplasm]. r_1623_complex_formation, no gene assigned.
- YER183C_folding [mitochondrion] => r_1624_complex [cytoplasm]. r_1624_complex_formation, no gene assigned.
- YPR011C_folding [mitochondrion] => r_1642_fwd_complex [cytoplasm]. r_1642_fwd_complex_formation, no gene assigned.
- YPR011C_folding [mitochondrion] => r_1642_rvs_complex [cytoplasm]. r_1642_rvs_complex_formation, no gene assigned.
- YBR147W_folding [mitochondrion] => r_1657_complex [cytoplasm]. r_1657_complex_formation, no gene assigned.
- YDR508C_folding [mitochondrion] => r_1658_complex [cytoplasm]. r_1658_complex_formation, no gene assigned.
- YGL104C_folding [mitochondrion] => r_1805_2_fwd_complex [cytoplasm]. r_1805_2_fwd_complex_formation, no gene assigned.
- YGL104C_folding [mitochondrion] => r_1805_2_rvs_complex [cytoplasm]. r_1805_2_rvs_complex_formation, no gene assigned.
- YPR058W_folding [mitochondrion] => r_1811_fwd_complex [cytoplasm]. r_1811_fwd_complex_formation, no gene assigned.
- YPR058W_folding [mitochondrion] => r_1811_rvs_complex [cytoplasm]. r_1811_rvs_complex_formation, no gene assigned.
- YBR147W_folding [mitochondrion] => r_1837_complex [cytoplasm]. r_1837_complex_formation, no gene assigned.
- YDL131W_folding [mitochondrion] => r_1838_1_complex [cytoplasm]. r_1838_1_complex_formation, no gene assigned.
- YOR100C_folding [mitochondrion] => r_1882_complex [cytoplasm]. r_1882_complex_formation, no gene assigned.
- YBR147W_folding [mitochondrion] => r_1919_complex [cytoplasm]. r_1919_complex_formation, no gene assigned.
- YDR508C_folding [mitochondrion] => r_1935_complex [cytoplasm]. r_1935_complex_formation, no gene assigned.
- YOR100C_folding [mitochondrion] => r_1976_complex [cytoplasm]. r_1976_complex_formation, no gene assigned.
- YGL080W_folding [mitochondrion] + YGR243W_folding [mitochondrion] => r_2034_1_complex [cytoplasm]. r_2034_1_complex_formation, no gene assigned.
- YGL080W_folding [mitochondrion] + YHR162W_folding [mitochondrion] => r_2034_2_complex [cytoplasm]. r_2034_2_complex_formation, no gene assigned.
- YDR508C_folding [mitochondrion] => r_2045_fwd_complex [cytoplasm]. r_2045_fwd_complex_formation, no gene assigned.
- YDR508C_folding [mitochondrion] => r_2045_rvs_complex [cytoplasm]. r_2045_rvs_complex_formation, no gene assigned.
- YDR508C_folding [mitochondrion] => r_2072_complex [cytoplasm]. r_2072_complex_formation, no gene assigned.
- 4 YBR145W_folding [nucleus] => r_2115_1_complex [cytoplasm]. r_2115_1_complex_formation, no gene assigned.
- YMR110C_folding [mitochondrion] => r_2116_1_complex [cytoplasm]. r_2116_1_complex_formation, no gene assigned.
- YER073W_folding [mitochondrion] => r_2116_3_complex [cytoplasm]. r_2116_3_complex_formation, no gene assigned.
- YOR374W_folding [mitochondrion] => r_2116_4_complex [cytoplasm]. r_2116_4_complex_formation, no gene assigned.
- 2 YKR043C_folding [nucleus] => r_2126_complex [cytoplasm]. r_2126_complex_formation, no gene assigned.
- 2 YDL066W_folding [mitochondrion] => r_2131_complex [cytoplasm]. r_2131_complex_formation, no gene assigned.
- YOR222W_folding [mitochondrion] => r_2132_1_complex [cytoplasm]. r_2132_1_complex_formation, no gene assigned.
- YPL134C_folding [mitochondrion] => r_2132_2_complex [cytoplasm]. r_2132_2_complex_formation, no gene assigned.
- YKL192C_folding [mitochondrion] + YER061C_folding [mitochondrion] => r_2142_complex [cytoplasm]. r_2142_complex_formation, no gene assigned.
- YKL192C_folding [mitochondrion] + YER061C_folding [mitochondrion] => r_2143_complex [cytoplasm]. r_2143_complex_formation, no gene assigned.
- YKL192C_folding [mitochondrion] + YER061C_folding [mitochondrion] => r_2144_complex [cytoplasm]. r_2144_complex_formation, no gene assigned.
- 2 YKL055C_folding [mitochondrion] => r_2145_complex [cytoplasm]. r_2145_complex_formation, no gene assigned.
- 2 YKL055C_folding [mitochondrion] => r_2146_complex [cytoplasm]. r_2146_complex_formation, no gene assigned.
- 2 YKL055C_folding [mitochondrion] => r_2147_complex [cytoplasm]. r_2147_complex_formation, no gene assigned.
- YHR067W_folding [mitochondrion] => r_2148_fwd_complex [cytoplasm]. r_2148_fwd_complex_formation, no gene assigned.
- YHR067W_folding [mitochondrion] => r_2148_rvs_complex [cytoplasm]. r_2148_rvs_complex_formation, no gene assigned.
- YHR067W_folding [mitochondrion] => r_2149_fwd_complex [cytoplasm]. r_2149_fwd_complex_formation, no gene assigned.
- YHR067W_folding [mitochondrion] => r_2149_rvs_complex [cytoplasm]. r_2149_rvs_complex_formation, no gene assigned.
- YHR067W_folding [mitochondrion] => r_2150_fwd_complex [cytoplasm]. r_2150_fwd_complex_formation, no gene assigned.
- YHR067W_folding [mitochondrion] => r_2150_rvs_complex [cytoplasm]. r_2150_rvs_complex_formation, no gene assigned.
- YBR026C_folding [mitochondrion] => r_2151_complex [cytoplasm]. r_2151_complex_formation, no gene assigned.
- YBR026C_folding [mitochondrion] => r_2152_complex [cytoplasm]. r_2152_complex_formation, no gene assigned.
- YBR026C_folding [mitochondrion] => r_2153_complex [cytoplasm]. r_2153_complex_formation, no gene assigned.
- YJL196C_folding [endoplasmic reticulum] => r_2154_complex [cytoplasm]. r_2154_complex_formation, no gene assigned.
- YJL196C_folding [endoplasmic reticulum] => r_2155_complex [cytoplasm]. r_2155_complex_formation, no gene assigned.
- YCR034W_folding [endoplasmic reticulum] => r_2156_complex [cytoplasm]. r_2156_complex_formation, no gene assigned.
- YCR034W_folding [endoplasmic reticulum] => r_2157_1_complex [cytoplasm]. r_2157_1_complex_formation, no gene assigned.
- YLR372W_folding [endoplasmic reticulum] => r_2157_2_complex [cytoplasm]. r_2157_2_complex_formation, no gene assigned.
- YCR034W_folding [endoplasmic reticulum] => r_2158_1_complex [cytoplasm]. r_2158_1_complex_formation, no gene assigned.
- YLR372W_folding [endoplasmic reticulum] => r_2158_2_complex [cytoplasm]. r_2158_2_complex_formation, no gene assigned.
- YCR034W_folding [endoplasmic reticulum] => r_2159_1_complex [cytoplasm]. r_2159_1_complex_formation, no gene assigned.
- YLR372W_folding [endoplasmic reticulum] => r_2159_2_complex [cytoplasm]. r_2159_2_complex_formation, no gene assigned.
- YLR372W_folding [endoplasmic reticulum] => r_2160_complex [cytoplasm]. r_2160_complex_formation, no gene assigned.
- 4 YJR019C_folding [mitochondrion] => r_2232_complex [cytoplasm]. r_2232_complex_formation, no gene assigned.
- 4 YJR019C_folding [mitochondrion] => r_2233_complex [cytoplasm]. r_2233_complex_formation, no gene assigned.
- 4 YJR019C_folding [mitochondrion] => r_2234_complex [cytoplasm]. r_2234_complex_formation, no gene assigned.
- 4 YJR019C_folding [mitochondrion] => r_2235_complex [cytoplasm]. r_2235_complex_formation, no gene assigned.
- YGL205W_folding [peroxisome] => r_2236_complex [cytoplasm]. r_2236_complex_formation, no gene assigned.
- YGL205W_folding [peroxisome] => r_2237_complex [cytoplasm]. r_2237_complex_formation, no gene assigned.
- YGL205W_folding [peroxisome] => r_2238_complex [cytoplasm]. r_2238_complex_formation, no gene assigned.
- YGL205W_folding [peroxisome] => r_2239_complex [cytoplasm]. r_2239_complex_formation, no gene assigned.
- YGL205W_folding [peroxisome] => r_2240_complex [cytoplasm]. r_2240_complex_formation, no gene assigned.
- YGL205W_folding [peroxisome] => r_2241_complex [cytoplasm]. r_2241_complex_formation, no gene assigned.
- YGL205W_folding [peroxisome] => r_2242_complex [cytoplasm]. r_2242_complex_formation, no gene assigned.
- YGL205W_folding [peroxisome] => r_2243_complex [cytoplasm]. r_2243_complex_formation, no gene assigned.
- YGL205W_folding [peroxisome] => r_2244_complex [cytoplasm]. r_2244_complex_formation, no gene assigned.
- YGL205W_folding [peroxisome] => r_2245_complex [cytoplasm]. r_2245_complex_formation, no gene assigned.
- YGL205W_folding [peroxisome] => r_2246_complex [cytoplasm]. r_2246_complex_formation, no gene assigned.
- YGL205W_folding [peroxisome] => r_2247_complex [cytoplasm]. r_2247_complex_formation, no gene assigned.
- YKR009C_folding [peroxisome] => r_2248_complex [cytoplasm]. r_2248_complex_formation, no gene assigned.
- YKR009C_folding [peroxisome] => r_2249_complex [cytoplasm]. r_2249_complex_formation, no gene assigned.
- YKR009C_folding [peroxisome] => r_2250_complex [cytoplasm]. r_2250_complex_formation, no gene assigned.
- YKR009C_folding [peroxisome] => r_2251_complex [cytoplasm]. r_2251_complex_formation, no gene assigned.
- YKR009C_folding [peroxisome] => r_2252_complex [cytoplasm]. r_2252_complex_formation, no gene assigned.
- YKR009C_folding [peroxisome] => r_2253_complex [cytoplasm]. r_2253_complex_formation, no gene assigned.
- YKR009C_folding [peroxisome] => r_2254_complex [cytoplasm]. r_2254_complex_formation, no gene assigned.
- YKR009C_folding [peroxisome] => r_2255_complex [cytoplasm]. r_2255_complex_formation, no gene assigned.
- YKR009C_folding [peroxisome] => r_2256_complex [cytoplasm]. r_2256_complex_formation, no gene assigned.
- YKR009C_folding [peroxisome] => r_2257_complex [cytoplasm]. r_2257_complex_formation, no gene assigned.
- YKR009C_folding [peroxisome] => r_2258_complex [cytoplasm]. r_2258_complex_formation, no gene assigned.
- YKR009C_folding [peroxisome] => r_2259_complex [cytoplasm]. r_2259_complex_formation, no gene assigned.
- YKR009C_folding [peroxisome] => r_2260_complex [cytoplasm]. r_2260_complex_formation, no gene assigned.
- YKR009C_folding [peroxisome] => r_2261_complex [cytoplasm]. r_2261_complex_formation, no gene assigned.
- YKR009C_folding [peroxisome] => r_2262_complex [cytoplasm]. r_2262_complex_formation, no gene assigned.
- YKR009C_folding [peroxisome] => r_2263_complex [cytoplasm]. r_2263_complex_formation, no gene assigned.
- YKR009C_folding [peroxisome] => r_2264_complex [cytoplasm]. r_2264_complex_formation, no gene assigned.
- YKR009C_folding [peroxisome] => r_2265_complex [cytoplasm]. r_2265_complex_formation, no gene assigned.
- YKR009C_folding [peroxisome] => r_2266_complex [cytoplasm]. r_2266_complex_formation, no gene assigned.
- YKR009C_folding [peroxisome] => r_2267_complex [cytoplasm]. r_2267_complex_formation, no gene assigned.
- YKR009C_folding [peroxisome] => r_2268_complex [cytoplasm]. r_2268_complex_formation, no gene assigned.
- YKR009C_folding [peroxisome] => r_2269_complex [cytoplasm]. r_2269_complex_formation, no gene assigned.
- YKR009C_folding [peroxisome] => r_2270_complex [cytoplasm]. r_2270_complex_formation, no gene assigned.
- YKR009C_folding [peroxisome] => r_2271_complex [cytoplasm]. r_2271_complex_formation, no gene assigned.
- YKR009C_folding [peroxisome] => r_2272_complex [cytoplasm]. r_2272_complex_formation, no gene assigned.
- YKR009C_folding [peroxisome] => r_2273_complex [cytoplasm]. r_2273_complex_formation, no gene assigned.
- YKR009C_folding [peroxisome] => r_2274_complex [cytoplasm]. r_2274_complex_formation, no gene assigned.
- YKR009C_folding [peroxisome] => r_2275_complex [cytoplasm]. r_2275_complex_formation, no gene assigned.
- YKR009C_folding [peroxisome] => r_2276_complex [cytoplasm]. r_2276_complex_formation, no gene assigned.
- YKR009C_folding [peroxisome] => r_2277_complex [cytoplasm]. r_2277_complex_formation, no gene assigned.
- YKR009C_folding [peroxisome] => r_2278_complex [cytoplasm]. r_2278_complex_formation, no gene assigned.
- YKR009C_folding [peroxisome] => r_2279_complex [cytoplasm]. r_2279_complex_formation, no gene assigned.
- YKR009C_folding [peroxisome] => r_2280_complex [cytoplasm]. r_2280_complex_formation, no gene assigned.
- YKR009C_folding [peroxisome] => r_2281_complex [cytoplasm]. r_2281_complex_formation, no gene assigned.
- YKR009C_folding [peroxisome] => r_2282_complex [cytoplasm]. r_2282_complex_formation, no gene assigned.
- 2 YIL160C_folding [mitochondrion] => r_2283_complex [cytoplasm]. r_2283_complex_formation, no gene assigned.
- 2 YIL160C_folding [mitochondrion] => r_2284_complex [cytoplasm]. r_2284_complex_formation, no gene assigned.
- 2 YIL160C_folding [mitochondrion] => r_2285_complex [cytoplasm]. r_2285_complex_formation, no gene assigned.
- 2 YIL160C_folding [mitochondrion] => r_2286_complex [cytoplasm]. r_2286_complex_formation, no gene assigned.
- 2 YIL160C_folding [mitochondrion] => r_2287_complex [cytoplasm]. r_2287_complex_formation, no gene assigned.
- 2 YIL160C_folding [mitochondrion] => r_2288_complex [cytoplasm]. r_2288_complex_formation, no gene assigned.
- 2 YIL160C_folding [mitochondrion] => r_2289_complex [cytoplasm]. r_2289_complex_formation, no gene assigned.
- 2 YIL160C_folding [mitochondrion] => r_2290_complex [cytoplasm]. r_2290_complex_formation, no gene assigned.
- 2 YIL160C_folding [mitochondrion] => r_2291_complex [cytoplasm]. r_2291_complex_formation, no gene assigned.
- 2 YIL160C_folding [mitochondrion] => r_2292_complex [cytoplasm]. r_2292_complex_formation, no gene assigned.
- 2 YIL160C_folding [mitochondrion] => r_2293_complex [cytoplasm]. r_2293_complex_formation, no gene assigned.
- 2 YIL160C_folding [mitochondrion] => r_2294_complex [cytoplasm]. r_2294_complex_formation, no gene assigned.
- 6 YLR284C_folding [peroxisome] => r_2295_complex [cytoplasm]. r_2295_complex_formation, no gene assigned.
- 6 YLR284C_folding [peroxisome] => r_2296_complex [cytoplasm]. r_2296_complex_formation, no gene assigned.
- 6 YLR284C_folding [peroxisome] => r_2297_complex [cytoplasm]. r_2297_complex_formation, no gene assigned.
- 6 YLR284C_folding [peroxisome] => r_2298_complex [cytoplasm]. r_2298_complex_formation, no gene assigned.
- 6 YLR284C_folding [peroxisome] => r_2299_complex [cytoplasm]. r_2299_complex_formation, no gene assigned.
- 6 YLR284C_folding [peroxisome] => r_2300_complex [cytoplasm]. r_2300_complex_formation, no gene assigned.
- YNL202W_folding [peroxisome] => r_2303_complex [cytoplasm]. r_2303_complex_formation, no gene assigned.
- YNL202W_folding [peroxisome] => r_2304_complex [cytoplasm]. r_2304_complex_formation, no gene assigned.
- YIL124W_folding [endoplasmic reticulum] => r_2324_complex [cytoplasm]. r_2324_complex_formation, no gene assigned.
- YIL124W_folding [endoplasmic reticulum] => r_2325_complex [cytoplasm]. r_2325_complex_formation, no gene assigned.
- YIL124W_folding [endoplasmic reticulum] => r_2326_complex [cytoplasm]. r_2326_complex_formation, no gene assigned.
- YIL124W_folding [endoplasmic reticulum] => r_2327_complex [cytoplasm]. r_2327_complex_formation, no gene assigned.
- YIL124W_folding [endoplasmic reticulum] => r_2328_complex [cytoplasm]. r_2328_complex_formation, no gene assigned.
- YIL124W_folding [endoplasmic reticulum] => r_2329_complex [cytoplasm]. r_2329_complex_formation, no gene assigned.
- YIL124W_folding [endoplasmic reticulum] => r_2330_complex [cytoplasm]. r_2330_complex_formation, no gene assigned.
- YIL124W_folding [endoplasmic reticulum] => r_2331_complex [cytoplasm]. r_2331_complex_formation, no gene assigned.
- YDL052C_folding [endoplasmic reticulum] => r_2333_1_complex [cytoplasm]. r_2333_1_complex_formation, no gene assigned.
- YDL052C_folding [endoplasmic reticulum] => r_2335_1_complex [cytoplasm]. r_2335_1_complex_formation, no gene assigned.
- YDL052C_folding [endoplasmic reticulum] => r_2337_1_complex [cytoplasm]. r_2337_1_complex_formation, no gene assigned.
- YDL052C_folding [endoplasmic reticulum] => r_2339_1_complex [cytoplasm]. r_2339_1_complex_formation, no gene assigned.
- YDL052C_folding [endoplasmic reticulum] => r_2340_1_complex [cytoplasm]. r_2340_1_complex_formation, no gene assigned.
- YDL052C_folding [endoplasmic reticulum] => r_2341_1_complex [cytoplasm]. r_2341_1_complex_formation, no gene assigned.
- YDL052C_folding [endoplasmic reticulum] => r_2342_1_complex [cytoplasm]. r_2342_1_complex_formation, no gene assigned.
- YDL052C_folding [endoplasmic reticulum] => r_2343_1_complex [cytoplasm]. r_2343_1_complex_formation, no gene assigned.
- YBR029C_folding [endoplasmic reticulum] => r_2432_fwd_complex [cytoplasm]. r_2432_fwd_complex_formation, no gene assigned.
- YBR029C_folding [endoplasmic reticulum] => r_2432_rvs_complex [cytoplasm]. r_2432_rvs_complex_formation, no gene assigned.
- YBR029C_folding [endoplasmic reticulum] => r_2433_fwd_complex [cytoplasm]. r_2433_fwd_complex_formation, no gene assigned.
- YBR029C_folding [endoplasmic reticulum] => r_2433_rvs_complex [cytoplasm]. r_2433_rvs_complex_formation, no gene assigned.
- YBR029C_folding [endoplasmic reticulum] => r_2434_fwd_complex [cytoplasm]. r_2434_fwd_complex_formation, no gene assigned.
- YBR029C_folding [endoplasmic reticulum] => r_2434_rvs_complex [cytoplasm]. r_2434_rvs_complex_formation, no gene assigned.
- YBR029C_folding [endoplasmic reticulum] => r_2435_fwd_complex [cytoplasm]. r_2435_fwd_complex_formation, no gene assigned.
- YBR029C_folding [endoplasmic reticulum] => r_2435_rvs_complex [cytoplasm]. r_2435_rvs_complex_formation, no gene assigned.
- YBR029C_folding [endoplasmic reticulum] => r_2436_fwd_complex [cytoplasm]. r_2436_fwd_complex_formation, no gene assigned.
- YBR029C_folding [endoplasmic reticulum] => r_2436_rvs_complex [cytoplasm]. r_2436_rvs_complex_formation, no gene assigned.
- YBR029C_folding [endoplasmic reticulum] => r_2437_fwd_complex [cytoplasm]. r_2437_fwd_complex_formation, no gene assigned.
- YBR029C_folding [endoplasmic reticulum] => r_2437_rvs_complex [cytoplasm]. r_2437_rvs_complex_formation, no gene assigned.
- YBR029C_folding [endoplasmic reticulum] => r_2438_fwd_complex [cytoplasm]. r_2438_fwd_complex_formation, no gene assigned.
- YBR029C_folding [endoplasmic reticulum] => r_2438_rvs_complex [cytoplasm]. r_2438_rvs_complex_formation, no gene assigned.
- YBR029C_folding [endoplasmic reticulum] => r_2439_fwd_complex [cytoplasm]. r_2439_fwd_complex_formation, no gene assigned.
- YBR029C_folding [endoplasmic reticulum] => r_2439_rvs_complex [cytoplasm]. r_2439_rvs_complex_formation, no gene assigned.
- YBR029C_folding [endoplasmic reticulum] => r_2440_fwd_complex [cytoplasm]. r_2440_fwd_complex_formation, no gene assigned.
- YBR029C_folding [endoplasmic reticulum] => r_2440_rvs_complex [cytoplasm]. r_2440_rvs_complex_formation, no gene assigned.
- YBR029C_folding [endoplasmic reticulum] => r_2441_fwd_complex [cytoplasm]. r_2441_fwd_complex_formation, no gene assigned.
- YBR029C_folding [endoplasmic reticulum] => r_2441_rvs_complex [cytoplasm]. r_2441_rvs_complex_formation, no gene assigned.
- YBR029C_folding [endoplasmic reticulum] => r_2442_fwd_complex [cytoplasm]. r_2442_fwd_complex_formation, no gene assigned.
- YBR029C_folding [endoplasmic reticulum] => r_2442_rvs_complex [cytoplasm]. r_2442_rvs_complex_formation, no gene assigned.
- YBR029C_folding [endoplasmic reticulum] => r_2443_fwd_complex [cytoplasm]. r_2443_fwd_complex_formation, no gene assigned.
- YBR029C_folding [endoplasmic reticulum] => r_2443_rvs_complex [cytoplasm]. r_2443_rvs_complex_formation, no gene assigned.
- YBR029C_folding [endoplasmic reticulum] => r_2444_fwd_complex [cytoplasm]. r_2444_fwd_complex_formation, no gene assigned.
- YBR029C_folding [endoplasmic reticulum] => r_2444_rvs_complex [cytoplasm]. r_2444_rvs_complex_formation, no gene assigned.
- YBR029C_folding [endoplasmic reticulum] => r_2445_fwd_complex [cytoplasm]. r_2445_fwd_complex_formation, no gene assigned.
- YBR029C_folding [endoplasmic reticulum] => r_2445_rvs_complex [cytoplasm]. r_2445_rvs_complex_formation, no gene assigned.
- YER026C_folding [endoplasmic reticulum] => r_2446_complex [cytoplasm]. r_2446_complex_formation, no gene assigned.
- YER026C_folding [endoplasmic reticulum] => r_2447_complex [cytoplasm]. r_2447_complex_formation, no gene assigned.
- YER026C_folding [endoplasmic reticulum] => r_2448_complex [cytoplasm]. r_2448_complex_formation, no gene assigned.
- YER026C_folding [endoplasmic reticulum] => r_2449_complex [cytoplasm]. r_2449_complex_formation, no gene assigned.
- YER026C_folding [endoplasmic reticulum] => r_2450_complex [cytoplasm]. r_2450_complex_formation, no gene assigned.
- YER026C_folding [endoplasmic reticulum] => r_2451_complex [cytoplasm]. r_2451_complex_formation, no gene assigned.
- YER026C_folding [endoplasmic reticulum] => r_2452_complex [cytoplasm]. r_2452_complex_formation, no gene assigned.
- YER026C_folding [endoplasmic reticulum] => r_2453_complex [cytoplasm]. r_2453_complex_formation, no gene assigned.
- YPR113W_folding [mitochondrion] => r_2454_complex [cytoplasm]. r_2454_complex_formation, no gene assigned.
- YPR113W_folding [mitochondrion] => r_2455_complex [cytoplasm]. r_2455_complex_formation, no gene assigned.
- YPR113W_folding [mitochondrion] => r_2456_complex [cytoplasm]. r_2456_complex_formation, no gene assigned.
- YPR113W_folding [mitochondrion] => r_2457_complex [cytoplasm]. r_2457_complex_formation, no gene assigned.
- YPR113W_folding [mitochondrion] => r_2458_complex [cytoplasm]. r_2458_complex_formation, no gene assigned.
- YPR113W_folding [mitochondrion] => r_2459_complex [cytoplasm]. r_2459_complex_formation, no gene assigned.
- YPR113W_folding [mitochondrion] => r_2460_complex [cytoplasm]. r_2460_complex_formation, no gene assigned.
- YPR113W_folding [mitochondrion] => r_2461_complex [cytoplasm]. r_2461_complex_formation, no gene assigned.
- YBR042C_folding [lipid particle] => r_2462_fwd_complex [cytoplasm]. r_2462_fwd_complex_formation, no gene assigned.
- YBR042C_folding [lipid particle] => r_2462_rvs_complex [cytoplasm]. r_2462_rvs_complex_formation, no gene assigned.
- YBR042C_folding [lipid particle] => r_2463_fwd_complex [cytoplasm]. r_2463_fwd_complex_formation, no gene assigned.
- YBR042C_folding [lipid particle] => r_2463_rvs_complex [cytoplasm]. r_2463_rvs_complex_formation, no gene assigned.
- YNL169C_folding [mitochondrion] => r_2464_complex [cytoplasm]. r_2464_complex_formation, no gene assigned.
- YNL169C_folding [mitochondrion] => r_2465_complex [cytoplasm]. r_2465_complex_formation, no gene assigned.
- YNL169C_folding [mitochondrion] => r_2466_complex [cytoplasm]. r_2466_complex_formation, no gene assigned.
- YNL169C_folding [mitochondrion] => r_2467_complex [cytoplasm]. r_2467_complex_formation, no gene assigned.
- YNL169C_folding [mitochondrion] => r_2468_complex [cytoplasm]. r_2468_complex_formation, no gene assigned.
- YNL169C_folding [mitochondrion] => r_2469_complex [cytoplasm]. r_2469_complex_formation, no gene assigned.
- YNL169C_folding [mitochondrion] => r_2470_complex [cytoplasm]. r_2470_complex_formation, no gene assigned.
- YNL169C_folding [mitochondrion] => r_2471_complex [cytoplasm]. r_2471_complex_formation, no gene assigned.
- YGR170W_folding [Golgi] => r_2472_complex [cytoplasm]. r_2472_complex_formation, no gene assigned.
- YGR170W_folding [Golgi] => r_2473_complex [cytoplasm]. r_2473_complex_formation, no gene assigned.
- YGR170W_folding [Golgi] => r_2474_complex [cytoplasm]. r_2474_complex_formation, no gene assigned.
- YGR170W_folding [Golgi] => r_2475_complex [cytoplasm]. r_2475_complex_formation, no gene assigned.
- YGR170W_folding [Golgi] => r_2476_complex [cytoplasm]. r_2476_complex_formation, no gene assigned.
- YGR170W_folding [Golgi] => r_2477_complex [cytoplasm]. r_2477_complex_formation, no gene assigned.
- YGR170W_folding [Golgi] => r_2478_complex [cytoplasm]. r_2478_complex_formation, no gene assigned.
- YGR170W_folding [Golgi] => r_2479_complex [cytoplasm]. r_2479_complex_formation, no gene assigned.
- YGR170W_folding [Golgi] => r_2480_complex [cytoplasm]. r_2480_complex_formation, no gene assigned.
- YGR170W_folding [Golgi] => r_2481_complex [cytoplasm]. r_2481_complex_formation, no gene assigned.
- YGR170W_folding [Golgi] => r_2482_complex [cytoplasm]. r_2482_complex_formation, no gene assigned.
- YGR170W_folding [Golgi] => r_2483_complex [cytoplasm]. r_2483_complex_formation, no gene assigned.
- YGR170W_folding [Golgi] => r_2484_complex [cytoplasm]. r_2484_complex_formation, no gene assigned.
- YGR170W_folding [Golgi] => r_2485_complex [cytoplasm]. r_2485_complex_formation, no gene assigned.
- YGR170W_folding [Golgi] => r_2486_complex [cytoplasm]. r_2486_complex_formation, no gene assigned.
- YGR170W_folding [Golgi] => r_2487_complex [cytoplasm]. r_2487_complex_formation, no gene assigned.
- YNL130C_folding [mitochondrion] => r_2528_2_complex [cytoplasm]. r_2528_2_complex_formation, no gene assigned.
- YNL130C_folding [mitochondrion] => r_2529_2_complex [cytoplasm]. r_2529_2_complex_formation, no gene assigned.
- YNL130C_folding [mitochondrion] => r_2530_2_complex [cytoplasm]. r_2530_2_complex_formation, no gene assigned.
- YNL130C_folding [mitochondrion] => r_2531_2_complex [cytoplasm]. r_2531_2_complex_formation, no gene assigned.
- YNL130C_folding [mitochondrion] => r_2532_2_complex [cytoplasm]. r_2532_2_complex_formation, no gene assigned.
- YNL130C_folding [mitochondrion] => r_2533_2_complex [cytoplasm]. r_2533_2_complex_formation, no gene assigned.
- YNL130C_folding [mitochondrion] => r_2534_2_complex [cytoplasm]. r_2534_2_complex_formation, no gene assigned.
- YNL130C_folding [mitochondrion] => r_2535_2_complex [cytoplasm]. r_2535_2_complex_formation, no gene assigned.
- YCL004W_folding [mitochondrion] => r_2536_complex [cytoplasm]. r_2536_complex_formation, no gene assigned.
- YCL004W_folding [mitochondrion] => r_2537_complex [cytoplasm]. r_2537_complex_formation, no gene assigned.
- YCL004W_folding [mitochondrion] => r_2538_complex [cytoplasm]. r_2538_complex_formation, no gene assigned.
- YCL004W_folding [mitochondrion] => r_2539_complex [cytoplasm]. r_2539_complex_formation, no gene assigned.
- YCL004W_folding [mitochondrion] => r_2540_complex [cytoplasm]. r_2540_complex_formation, no gene assigned.
- YCL004W_folding [mitochondrion] => r_2541_complex [cytoplasm]. r_2541_complex_formation, no gene assigned.
- YHR100C_folding [mitochondrion] => r_2542_complex [cytoplasm]. r_2542_complex_formation, no gene assigned.
- YHR100C_folding [mitochondrion] => r_2543_complex [cytoplasm]. r_2543_complex_formation, no gene assigned.
- YHR100C_folding [mitochondrion] => r_2544_complex [cytoplasm]. r_2544_complex_formation, no gene assigned.
- YHR100C_folding [mitochondrion] => r_2545_complex [cytoplasm]. r_2545_complex_formation, no gene assigned.
- YHR100C_folding [mitochondrion] => r_2546_complex [cytoplasm]. r_2546_complex_formation, no gene assigned.
- YHR100C_folding [mitochondrion] => r_2547_complex [cytoplasm]. r_2547_complex_formation, no gene assigned.
- YDL142C_folding [mitochondrion] => r_2548_complex [cytoplasm]. r_2548_complex_formation, no gene assigned.
- YDL142C_folding [mitochondrion] => r_2549_complex [cytoplasm]. r_2549_complex_formation, no gene assigned.
- YDL142C_folding [mitochondrion] => r_2550_complex [cytoplasm]. r_2550_complex_formation, no gene assigned.
- YDL142C_folding [mitochondrion] => r_2551_complex [cytoplasm]. r_2551_complex_formation, no gene assigned.
- YDL142C_folding [mitochondrion] => r_2552_complex [cytoplasm]. r_2552_complex_formation, no gene assigned.
- YDL142C_folding [mitochondrion] => r_2553_complex [cytoplasm]. r_2553_complex_formation, no gene assigned.
- YDL142C_folding [mitochondrion] => r_2554_complex [cytoplasm]. r_2554_complex_formation, no gene assigned.
- YDL142C_folding [mitochondrion] => r_2555_complex [cytoplasm]. r_2555_complex_formation, no gene assigned.
- YDL142C_folding [mitochondrion] => r_2556_complex [cytoplasm]. r_2556_complex_formation, no gene assigned.
- YDL142C_folding [mitochondrion] => r_2557_complex [cytoplasm]. r_2557_complex_formation, no gene assigned.
- YDL142C_folding [mitochondrion] => r_2558_complex [cytoplasm]. r_2558_complex_formation, no gene assigned.
- YDL142C_folding [mitochondrion] => r_2559_complex [cytoplasm]. r_2559_complex_formation, no gene assigned.
- YDL142C_folding [mitochondrion] => r_2560_complex [cytoplasm]. r_2560_complex_formation, no gene assigned.
- YDL142C_folding [mitochondrion] => r_2561_complex [cytoplasm]. r_2561_complex_formation, no gene assigned.
- YDL142C_folding [mitochondrion] => r_2562_complex [cytoplasm]. r_2562_complex_formation, no gene assigned.
- YDL142C_folding [mitochondrion] => r_2563_complex [cytoplasm]. r_2563_complex_formation, no gene assigned.
- YDL142C_folding [mitochondrion] => r_2564_complex [cytoplasm]. r_2564_complex_formation, no gene assigned.
- YDL142C_folding [mitochondrion] => r_2565_complex [cytoplasm]. r_2565_complex_formation, no gene assigned.
- YDL142C_folding [mitochondrion] => r_2566_complex [cytoplasm]. r_2566_complex_formation, no gene assigned.
- YDL142C_folding [mitochondrion] => r_2567_complex [cytoplasm]. r_2567_complex_formation, no gene assigned.
- YDL142C_folding [mitochondrion] => r_2568_complex [cytoplasm]. r_2568_complex_formation, no gene assigned.
- YDL142C_folding [mitochondrion] => r_2569_complex [cytoplasm]. r_2569_complex_formation, no gene assigned.
- YDL142C_folding [mitochondrion] => r_2570_complex [cytoplasm]. r_2570_complex_formation, no gene assigned.
- YDL142C_folding [mitochondrion] => r_2571_complex [cytoplasm]. r_2571_complex_formation, no gene assigned.
- YDL142C_folding [mitochondrion] => r_2572_complex [cytoplasm]. r_2572_complex_formation, no gene assigned.
- YDL142C_folding [mitochondrion] => r_2573_complex [cytoplasm]. r_2573_complex_formation, no gene assigned.
- YDL142C_folding [mitochondrion] => r_2574_complex [cytoplasm]. r_2574_complex_formation, no gene assigned.
- YDL142C_folding [mitochondrion] => r_2575_complex [cytoplasm]. r_2575_complex_formation, no gene assigned.
- YDL142C_folding [mitochondrion] => r_2576_complex [cytoplasm]. r_2576_complex_formation, no gene assigned.
- YDL142C_folding [mitochondrion] => r_2577_complex [cytoplasm]. r_2577_complex_formation, no gene assigned.
- YDL142C_folding [mitochondrion] => r_2578_complex [cytoplasm]. r_2578_complex_formation, no gene assigned.
- YDL142C_folding [mitochondrion] => r_2579_complex [cytoplasm]. r_2579_complex_formation, no gene assigned.
- YDL142C_folding [mitochondrion] => r_2580_complex [cytoplasm]. r_2580_complex_formation, no gene assigned.
- YDL142C_folding [mitochondrion] => r_2581_complex [cytoplasm]. r_2581_complex_formation, no gene assigned.
- YDL142C_folding [mitochondrion] => r_2582_complex [cytoplasm]. r_2582_complex_formation, no gene assigned.
- YDL142C_folding [mitochondrion] => r_2583_complex [cytoplasm]. r_2583_complex_formation, no gene assigned.
- YGR110W_folding [mitochondrion] => r_2584_complex [cytoplasm]. r_2584_complex_formation, no gene assigned.
- YGR110W_folding [mitochondrion] => r_2585_complex [cytoplasm]. r_2585_complex_formation, no gene assigned.
- YGR110W_folding [mitochondrion] => r_2586_complex [cytoplasm]. r_2586_complex_formation, no gene assigned.
- YGR110W_folding [mitochondrion] => r_2587_complex [cytoplasm]. r_2587_complex_formation, no gene assigned.
- YGR110W_folding [mitochondrion] => r_2588_complex [cytoplasm]. r_2588_complex_formation, no gene assigned.
- YGR110W_folding [mitochondrion] => r_2589_complex [cytoplasm]. r_2589_complex_formation, no gene assigned.
- YGR110W_folding [mitochondrion] => r_2590_complex [cytoplasm]. r_2590_complex_formation, no gene assigned.

Subsystem: Transport